1852362.3 (emmamglass/ProbioticsAndWomensHealth): Carbon fixation in photosynthetic organisms
Organism: Bacteroides ihuae
3 reactions and 4 genes.
The model file names no subsystems; reactions are grouped by the subsystem or pathway that their identifiers have in BiGG, VMH, KEGG or MetaCyc, so a group may be only a fragment of its pathway.
Gene identifiers with a prefix, such as mah:MEALZ_p0114, appear to be sequence matches in KEGG and can belong to other species.

reaction | equation | compartment | EC | gene rule | PMID
rxn15060_c: D-fructose-6-phosphate D-erythrose-4-phosphate-lyase (adding phosphate, acetyl-phosphate-forming) | 6-O-phosphonato-beta-D-fructofuranose + Phosphate → Acetylphosphate + H2O + D-Erythrose4-phosphate | cytosol | 4.1.2.22 | mah:MEALZ_p0114 | -
rxn31868_c: Sedoheptulose 1,7-Bisphosphate D-Glyceraldehyde-3-Phosphate-Lyase | Glycerone-phosphate + D-Erythrose4-phosphate ⇌ Sedoheptulose 1,7-bisphosphate | cytosol | 4.1.2.-, 4.1.2.13 | bhl:Bache_1679 or bdo:EL88_18555 | -
rxn31366_c: Transketolase, Putative | D-fructose-6-phosphate + Glyceraldehyde3-phosphate ⇌ D-Xylulose5-phosphate + D-Erythrose4-phosphate | cytosol | 2.2.1.1 | bdo:EL88_04645 | -

Genes: bhl:Bache_1679, bdo:EL88_18555, mah:MEALZ_p0114, bdo:EL88_04645